Cardiolipin Biosynthesis CL(13:0/18:0/20:0/20:0) (SMP0622466)

Organism: Rattus norvegicus
Category: Metabolite Pathway / Metabolic
Propagated by homology from SMP0195488

Description:
Cardiolipin (CL) is an important component of the inner mitochondrial membrane where it constitutes about 20% of the total lipid composition. It is essential for the optimal function of numerous enzymes that are involved in mitochondrial energy metabolism (Wikipedia). Cardiolipin biosynthesis occurs mainly in the mitochondria, but there also exists an alternative synthesis route for CDP-diacylglycerol that takes place in the endoplasmic reticulum. This second route may supplement this pathway. All membrane-localized enzymes are coloured dark green in the image. First, dihydroxyacetone phosphate (or glycerone phosphate) from glycolysis is used by the cytosolic enzyme glycerol-3-phosphate dehydrogenase [NAD(+)] to synthesize sn-glycerol 3-phosphate. Second, the mitochondrial outer membrane enzyme glycerol-3-phosphate acyltransferase esterifies an acyl-group to the sn-1 position of sn-glycerol 3-phosphate to form 1-acyl-sn-glycerol 3-phosphate (lysophosphatidic acid or LPA). Third, the enzyme 1-acyl-sn-glycerol-3-phosphate acyltransferase converts LPA into phosphatidic acid (PA or 1,2-diacyl-sn-glycerol 3-phosphate) by esterifying an acyl-group to the sn-2 position of the glycerol backbone. PA is then transferred to the inner mitochondrial membrane to continue cardiolipin synthesis. Fourth, magnesium-dependent phosphatidate cytidylyltransferase catalyzes the conversion of PA into CDP-diacylglycerol. Fifth, CDP-diacylglycerol--glycerol-3-phosphate 3-phosphatidyltransferase synthesizes phosphatidylglycerophosphate (PGP). Sixth, phosphatidylglycerophosphatase and protein-tyrosine phosphatase dephosphorylates PGP to form phosphatidylglycerol (PG). Last, cardiolipin synthase catalyzes the synthesis of cardiolipin by transferring a phosphatidyl group from a second CDP-diacylglycerol to PG. It requires a divalent metal cation cofactor.

References:
PMID 15057822, PMID 22673903, PMID 15489334, PMID 15632090